Porphyrin and chlorophyll metabolism in an organism or community that the file does not name
Subsystem of AAA028G02 (celawson87/reverseEcology), a genome-scale metabolic model of an organism or community that the file does not name. It holds 4 reactions and 4 genes.
The model file names no subsystems; reactions are grouped by the subsystem or pathway that their identifiers have in BiGG, VMH, KEGG or MetaCyc, so a group may be only a fragment of its pathway.

1. (S)-4-Amino-5-oxopentanoate 4,5-aminomutase, EC 5.4.3.8
   5-Aminolevulinate ⇌ L-Glutamate1-semialdehyde  (cytosol)
   Genes: AAA028G02_CDS_1972

2. Heme O synthase, EC 2.5.1.-
   H2O + Heme + Farnesyldiphosphate ⇌ PPi + hemeO  (cytosol)
   Genes: AAA028G02_CDS_1640

3. L-Glutamate:tRNA(Glu) ligase (AMP-forming), EC 6.1.1.17, 6.1.1.24
   ATP + L-Glutamate + H+ + tRNA-Glu → PPi + AMP + L-Glutamyl-tRNA-Glu  (cytosol)
   Genes: AAA028G02_CDS_1509

4. Coproporphyrinogen:oxygen oxidoreductase(decarboxylating), EC 1.3.3.3
   O2 + 2 H+ + CoproporphyrinogenIII ⇌ 2 H2O + 2 CO2 + ProtoporphyrinogenIX  (cytosol)
   Genes: AAA028G02_CDS_1498

Genes: AAA028G02_CDS_1972, AAA028G02_CDS_1640, AAA028G02_CDS_1509, AAA028G02_CDS_1498